One subsystem of SRR9205625.asm1 (Gibbons-Lab/2021_microbiome_course_data), a genome-scale metabolic model of an organism or community that the file does not name: 102 reactions and 45 genes.
The model file names no subsystems; reactions are grouped by the subsystem or pathway that their identifiers have in BiGG, VMH, KEGG or MetaCyc, so a group may be only a fragment of its pathway.

1. 3'-nucleotidase (UMP) (periplasm), EC 3.1.3.6
   3 UMP + H2O → Phosphate + Uridine  (periplasm)
   Genes: k141_50_29
   Rhea 27890, 27891; KEGG R01877; MetaNetX MNXR94932

2. 3'-nucleotidase (CMP) (periplasm), EC 3.1.3.6
   3 CMP + H2O → Cytidine + Phosphate  (periplasm)
   Genes: k141_50_29 or k141_56_63
   Rhea 27894, 27895; KEGG R02370; MetaNetX MNXR94934

3. 3'-nucleotidase (AMP) (periplasm), EC 3.1.3.6
   3 AMP + H2O → Adenosine + Phosphate  (periplasm)
   Genes: k141_50_29 or k141_56_63
   Rhea 27898, 27899; KEGG R01562; MetaNetX MNXR94935

4. 3'-nucleotidase (GMP) (periplasm), EC 3.1.3.6
   Guanosine 3 phosphate + H2O → Guanosine + Phosphate  (periplasm)
   Genes: k141_50_29
   Rhea 27862, 27863; KEGG R02148; MetaNetX MNXR94936

5. Adenylate kinase, EC 2.7.4.3
   AMP + ATP ⇌ 2 ADP  (cytosol)
   Genes: k141_44_24
   Rhea 12973, 12974; KEGG R00127; MetaNetX MNXR95450

6. Adentylate kinase (GTP), EC 2.7.4.10, 2.7.4.4
   AMP + GTP ⇌ ADP + GDP  (cytosol)
   Genes: k141_44_24 or k141_62_162
   Rhea 29863, 29864; MetaNetX MNXR95452

7. ADPribose diphosphatase, EC 3.6.1.13
   ADPribose + H2O → AMP + 2 H+ + Alpha-D-Ribose 5-phosphate  (cytosol)
   Genes: k141_19_16 or k141_27_2
   MetaNetX MNXR95480

8. Ap4A synthetase, EC 2.7.7
   2 ATP + H+ → P1,P4-Bis(5'-adenosyl) tetraphosphate + Diphosphate  (cytosol)
   Genes: k141_56_160
   Rhea 34935, 34936; MetaNetX MNXR95858

9. Ap4A hydrolase, EC 3.6.1.41
   P1,P4-Bis(5'-adenosyl) tetraphosphate + H2O → 2 ADP + 2 H+  (cytosol)
   Rhea 24252, 24253; KEGG R00125; MetaNetX MNXR95856

10. ATP amine hydrolysis (spontaneous), EC 3.5.4.17, 3.5.4.18
   ATP + H2O + H+ → ITP + Ammonium  (cytosol)
   Genes: none (spontaneous)
   Rhea 13037, 13038; KEGG R00088; MetaNetX MNXR96130

11. Adentylate kinase (ITP)
   AMP + ITP ⇌ ADP + IDP  (cytosol)
   Genes: k141_44_24
   Rhea 29867, 29868; MetaNetX MNXR95453

12. Nucleoside-triphosphatase (ITP), EC 3.6.1.5
   H2O + ITP → H+ + IDP + Phosphate  (cytosol)
   Genes: k141_54_64
   Rhea 28330, 28331; KEGG R00719; MetaNetX MNXR100892

13. Nucleoside triphosphate pyrophosphorylase (itp), EC 3.6.1.-, 3.6.1.8, 3.6.1.9
   H2O + ITP → H+ + IMP + Diphosphate  (cytosol)
   Genes: k141_34_101 or k141_62_63
   Rhea 29399, 29400; KEGG R00720; MetaNetX MNXR102056

14. 5'-nucleotidase (IMP), EC 3.1.3.5, 3.1.3.99
   H2O + IMP → Inosine + Phosphate  (cytosol)
   Genes: k141_56_63
   Rhea 27718, 27719; KEGG R01126; MetaNetX MNXR102030

15. Purine-nucleoside phosphorylase (Inosine), EC 2.4.2.1, 2.4.2.15
   Inosine + Phosphate ⇌ Hypoxanthine + Alpha-D-Ribose 1-phosphate  (cytosol)
   Genes: k141_31_61 or k141_62_23
   Rhea 27646, 27647; KEGG R01863; MetaNetX MNXR103347

16. Hypoxanthine phosphoribosyltransferase (Hypoxanthine), EC 2.4.2.8
   Hypoxanthine + 5-Phospho-alpha-D-ribose 1-diphosphate → IMP + Diphosphate  (cytosol)
   Genes: k141_15_52
   Rhea 17973, 17974; KEGG R01132; MetaNetX MNXR100752

17. Purine-nucleoside phosphorylase (Deoxyinosine), EC 2.4.2.1, 2.4.2.4
   Deoxyinosine + Phosphate ⇌ 2-Deoxy-D-ribose 1-phosphate + Hypoxanthine  (cytosol)
   Genes: k141_31_61 or k141_62_23
   Rhea 27750, 27751; KEGG R02748; MetaNetX MNXR103348

18. Deoxyuridine phosphorylase, EC 2.4.2.1, 2.4.2.2, 2.4.2.3, 2.4.2.4
   Deoxyuridine + Phosphate ⇌ 2-Deoxy-D-ribose 1-phosphate + Uracil  (cytosol)
   Genes: k141_31_61 or k141_62_23
   Rhea 22824, 22825; KEGG R02484; MetaNetX MNXR97818

19. Purine-nucleoside phosphorylase (Deoxyadenosine), EC 2.4.2.1
   Deoxyadenosine + Phosphate ⇌ 2-Deoxy-D-ribose 1-phosphate + Adenine  (cytosol)
   Genes: k141_31_61 or k141_62_23
   Rhea 27742, 27743; KEGG R02557; MetaNetX MNXR103344

20. Purine-nucleoside phosphorylase (Deoxyguanosine), EC 2.4.2.1, 2.4.2.4
   Deoxyguanosine + Phosphate ⇌ 2-Deoxy-D-ribose 1-phosphate + Guanine  (cytosol)
   Genes: k141_31_61 or k141_62_23
   Rhea 27738, 27739; KEGG R01969; MetaNetX MNXR103346

21. Thymidine phosphorylase, EC 2.4.2.2, 2.4.2.4
   Phosphate + Thymidine ⇌ 2-Deoxy-D-ribose 1-phosphate + Thymine  (cytosol)
   Genes: k141_31_61
   Rhea 16037, 16038; KEGG R01570; MetaNetX MNXR104887

22. Guanine deaminase, EC 3.5.4.3
   Guanine + H2O + H+ → Ammonium + Xanthine  (cytosol)
   Genes: k141_29_35
   Rhea 14665, 14666; KEGG R01676; MetaNetX MNXR100464

23. Purine-nucleoside phosphorylase (Xanthosine), EC 2.4.2.-, 2.4.2.1
   Phosphate + Xanthosine ⇌ Alpha-D-Ribose 1-phosphate + Xanthine  (cytosol)
   Genes: k141_31_61 or k141_62_23
   Rhea 27638, 27639; KEGG R02297; MetaNetX MNXR103349

24. Purine-nucleoside phosphorylase (Adenosine), EC 2.4.2.1
   Adenosine + Phosphate ⇌ Adenine + Alpha-D-Ribose 1-phosphate  (cytosol)
   Genes: k141_31_61 or k141_62_23
   Rhea 27642, 27643; KEGG R01561; MetaNetX MNXR103343

25. Adenine phosphoribosyltransferase, EC 2.4.2.7, 2.4.2.8
   Adenine + 5-Phospho-alpha-D-ribose 1-diphosphate → AMP + Diphosphate  (cytosol)
   Genes: k141_15_52 or k141_63_4
   Rhea 16609, 16610; KEGG R00190; MetaNetX MNXR95482

26. Purine-nucleoside phosphorylase (Guanosine), EC 2.4.2.1, 2.4.2.15
   Guanosine + Phosphate ⇌ Guanine + Alpha-D-Ribose 1-phosphate  (cytosol)
   Genes: k141_31_61 or k141_62_23
   Rhea 13233, 13234; KEGG R02147; MetaNetX MNXR103345

27. Guanine phosphoribosyltransferase, EC 2.4.2.22, 2.4.2.7, 2.4.2.8
   Guanine + 5-Phospho-alpha-D-ribose 1-diphosphate → GMP + Diphosphate  (cytosol)
   Genes: k141_15_52 or k141_63_4
   Rhea 25424, 25425; KEGG R01229; MetaNetX MNXR100409

28. Guanylate kinase (GMP:ATP), EC 2.7.4.8
   ATP + GMP ⇌ ADP + GDP  (cytosol)
   Genes: k141_18_7 or k141_62_162
   Rhea 20780, 20781; KEGG R00332; MetaNetX MNXR100144

29. 5'-nucleotidase (GMP), EC 3.1.3.5
   GMP + H2O → Guanosine + Phosphate  (cytosol)
   Genes: k141_44_17 or k141_56_63
   Rhea 27714, 27715; KEGG R01227; MetaNetX MNXR100381

30. Pyrimidine-nucleoside phosphorylase (uracil), EC 2.4.2.2, 2.4.2.3
   Phosphate + Uridine ⇌ Alpha-D-Ribose 1-phosphate + Uracil  (cytosol)
   Genes: k141_62_23
   Rhea 24388, 24389; KEGG R01876; MetaNetX MNXR103377

31. Uracil phosphoribosyltransferase, EC 2.4.2.9
   5-Phospho-alpha-D-ribose 1-diphosphate + Uracil → Diphosphate + UMP  (cytosol)
   Genes: k141_46_30
   Rhea 13017, 13018; KEGG R00966; MetaNetX MNXR105142

32. 5'-nucleotidase (UMP), EC 3.1.3.5
   H2O + UMP → Phosphate + Uridine  (cytosol)
   Genes: k141_44_17 or k141_56_63
   Rhea 29359, 29360; KEGG R00963; MetaNetX MNXR102032

33. Uridine kinase  ATPUridine, EC 2.7.1.213, 2.7.1.48
   ATP + Uridine → ADP + H+ + UMP  (cytosol)
   Genes: k141_37_32 or k141_44_16
   Rhea 16825, 16826; KEGG R00964; MetaNetX MNXR105162

34. UMP kinase, EC 2.7.4.14, 2.7.4.22, 2.7.4.4
   ATP + UMP ⇌ ADP + UDP  (cytosol)
   Genes: k141_31_72 or k141_44_24 or k141_46_43 or k141_54_78 or (k141_46_43 and k141_54_78)
   Rhea 24400, 24401; KEGG R00158; MetaNetX MNXR105118

35. Uridine kinase (GTP:Uridine), EC 2.7.1.48
   GTP + Uridine → GDP + H+ + UMP  (cytosol)
   Genes: k141_37_32 or k141_44_16
   Rhea 27650, 27651; KEGG R00968; MetaNetX MNXR105163

36. Xanthine phosphoribosyltransferase, EC 2.4.2.22, 2.4.2.8
   5-Phospho-alpha-D-ribose 1-diphosphate + Xanthine → Diphosphate + Xanthosine 5'-phosphate  (cytosol)
   Genes: k141_15_52
   Rhea 10800, 10801; KEGG R02142; MetaNetX MNXR105243

37. 5'-nucleotidase (XMP), EC 3.1.3.5
   H2O + Xanthosine 5'-phosphate → Phosphate + Xanthosine  (cytosol)
   Genes: k141_44_17 or k141_56_63
   Rhea 28530, 28531; KEGG R02719; MetaNetX MNXR102029

38. Cytosine deaminase, EC 3.5.4.1
   Cytosine + H2O + H+ → Ammonium + Uracil  (cytosol)
   Genes: k141_68_35
   Rhea 20605, 20606; KEGG R00974; MetaNetX MNXR96927

39. Cytidylate kinase (CMP), EC 2.7.4.14, 2.7.4.25
   ATP + CMP ⇌ ADP + CDP  (cytosol)
   Genes: k141_31_72 or k141_46_43
   Rhea 11600, 11601; KEGG R00512; MetaNetX MNXR97047

40. Nucleoside-diphosphate kinase (ATP:CDP), EC 2.7.4.6
   ATP + CDP ⇌ ADP + CTP  (cytosol)
   Genes: k141_44_24
   Rhea 25237, 25238; KEGG R00570; MetaNetX MNXR101936

41. Nucleoside-triphosphatase (CTP), EC 3.6.1.15, 3.6.1.5
   CTP + H2O → CDP + H+ + Phosphate  (cytosol)
   Genes: k141_54_64
   Rhea 29387, 29388; KEGG R00569; MetaNetX MNXR102045

42. Pyruvate kinase(4), EC 2.7.1.40
   CDP + H+ + Phosphoenolpyruvate → CTP + Pyruvate  (cytosol)
   Genes: k141_15_57
   KEGG R00572; MetaNetX MNXR103373

43. Nucleoside triphosphate pyrophosphorylase (ctp), EC 3.6.1.65, 3.6.1.8, 3.6.1.9
   CTP + H2O → CMP + H+ + Diphosphate  (cytosol)
   Genes: k141_60_18 or k141_62_63
   Rhea 27762, 27763; KEGG R00515; MetaNetX MNXR102053

44. Ribonucleoside triphosphate reductase  CTP, EC 1.17.4.2
   CTP + Reduced thioredoxin → DCTP + H2O + Oxidized thioredoxin  (cytosol)
   Genes: k141_42_197 or k141_62_36
   KEGG R02022; MetaNetX MNXR104076

45. DCTP deaminase, EC 3.5.4.13
   DCTP + H2O + H+ → DUTP + Ammonium  (cytosol)
   Genes: k141_31_58
   Rhea 22680, 22681; KEGG R02325; MetaNetX MNXR97201

46. DUTP diphosphatase, EC 3.6.1.-, 3.6.1.23, 3.6.1.9
   DUTP + H2O → DUMP + H+ + Diphosphate  (cytosol)
   Genes: k141_34_101 or k141_60_18 or k141_62_63
   Rhea 10248, 10249; KEGG R02100; MetaNetX MNXR97822

47. 5'-nucleotidase (dUMP), EC 3.1.3.5, 3.1.3.89
   DUMP + H2O → Deoxyuridine + Phosphate  (cytosol)
   Genes: k141_44_17 or k141_56_63
   Rhea 29355, 29356; KEGG R02102; MetaNetX MNXR102028

48. Deoxyuridine kinase (ATP:Deoxyuridine), EC 2.7.1.145, 2.7.1.21
   ATP + Deoxyuridine → ADP + DUMP + H+  (cytosol)
   Genes: k141_46_98
   Rhea 28206, 28207; KEGG R02099; MetaNetX MNXR97817

49. Thymidylate synthase, EC 2.1.1.45
   DUMP + 5,10-Methylenetetrahydrofolate → 7,8-Dihydrofolate + DTMP  (cytosol)
   Genes: k141_63_101
   Rhea 12104, 12105; KEGG R02101; MetaNetX MNXR104889

50. DTMP kinase, EC 2.7.4.12, 2.7.4.13, 2.7.4.9
   ATP + DTMP ⇌ ADP + DTDP  (cytosol)
   Genes: k141_18_7
   Rhea 13517, 13518; KEGG R02094; MetaNetX MNXR97804

51. Nucleoside-diphosphate kinase (ATP:dTDP), EC 2.7.4.6
   ATP + DTDP ⇌ ADP + DTTP  (cytosol)
   Genes: k141_44_24
   Rhea 27682, 27683; KEGG R02093; MetaNetX MNXR101937

52. Nucleoside triphosphate pyrophosphorylase (dttp), EC 3.6.1.19, 3.6.1.9
   DTTP + H2O → DTMP + H+ + Diphosphate  (cytosol)
   Genes: k141_56_17 or k141_60_18 or k141_62_63
   Rhea 28534, 28535; KEGG R11323; MetaNetX MNXR97809

53. 5'-nucleotidase (dTMP), EC 3.1.3.35, 3.1.3.5, 3.1.3.89
   DTMP + H2O → Phosphate + Thymidine  (cytosol)
   Genes: k141_44_17 or k141_56_63
   Rhea 11080, 11081; KEGG R01569; MetaNetX MNXR102035

54. Thymidine kinase (ATP:thymidine), EC 2.7.1.145, 2.7.1.21
   ATP + Thymidine → ADP + DTMP + H+  (cytosol)
   Genes: k141_18_7 or k141_46_98
   Rhea 19129, 19130; KEGG R01567; MetaNetX MNXR104885

55. Uridylate kinase (dUMP), EC 2.7.4.13, 2.7.4.4, 2.7.4.9
   ATP + DUMP ⇌ ADP + DUDP  (cytosol)
   Genes: k141_18_7 or k141_44_24 or k141_46_43 or k141_54_78
   Rhea 30655, 30656; KEGG R02098; MetaNetX MNXR105160

56. Nucleoside-diphosphate kinase (ATP:dUDP), EC 2.7.4.6
   ATP + DUDP ⇌ ADP + DUTP  (cytosol)
   Genes: k141_44_24
   Rhea 28582, 28583; KEGG R02331; MetaNetX MNXR101938

57. Nucleoside-diphosphate kinase (ATP:dCDP), EC 2.7.4.6
   ATP + DCDP ⇌ ADP + DCTP  (cytosol)
   Genes: k141_44_24
   Rhea 27678, 27679; KEGG R02326; MetaNetX MNXR101939

58. Nucleoside triphosphate pyrophosphorylase (dctp), EC 3.6.1.12, 3.6.1.65, 3.6.1.9
   DCTP + H2O → DCMP + H+ + Diphosphate  (cytosol)
   Genes: k141_60_18 or k141_62_63
   Rhea 22636, 22637; KEGG R01668; MetaNetX MNXR97203

59. Cytidylate kinase (dCMP), EC 2.7.4.13, 2.7.4.14, 2.7.4.25
   ATP + DCMP ⇌ ADP + DCDP  (cytosol)
   Genes: k141_46_43
   Rhea 25094, 25095; KEGG R01665; MetaNetX MNXR97053

60. 5'-nucleotidase (dCMP), EC 3.1.3.5, 3.1.3.89
   DCMP + H2O → Deoxycytidine + Phosphate  (cytosol)
   Genes: k141_44_17 or k141_56_63
   Rhea 29363, 29364; KEGG R01664; MetaNetX MNXR102033

61. Deoxycytidine deaminase, EC 3.5.4.5
   Deoxycytidine + H2O + H+ → Deoxyuridine + Ammonium  (cytosol)
   Genes: k141_31_58
   Rhea 13433, 13434; KEGG R02485; MetaNetX MNXR97207

62. Ribonucleoside-diphosphate reductase (CDP), EC 1.17.4.1
   CDP + Reduced thioredoxin → DCDP + H2O + Oxidized thioredoxin  (cytosol)
   Genes: k141_34_125 or k141_42_197 or k141_54_222 or k141_62_36 or (k141_54_222 and k141_62_36)
   KEGG R02024; MetaNetX MNXR104064

63. Diguanylate cyclase
   2 GTP → Cyclic diguanosine monophosphate + 2 Diphosphate  (cytosol)
   Genes: k141_35_5 or k141_46_67 or k141_48_96
   MetaNetX MNXR97353

64. GTP diphosphohydrolase, EC 3.6.1.5
   GTP + 2 H2O → GMP + 2 H+ + 2 Phosphate  (cytosol)
   Genes: k141_62_196
   MetaNetX MNXR100458

65. GTP amine hydrolysis (spontaneous)
   GTP + H2O + H+ → Ammonium + XTP  (cytosol)
   Genes: none (spontaneous)
   MetaNetX MNXR100459

66. Nucleoside triphosphate pyrophosphorylase (xtp), EC 3.6.1.-, 3.6.1.66
   H2O + XTP → H+ + Diphosphate + Xanthosine 5'-phosphate  (cytosol)
   Genes: k141_34_101 or k141_62_63
   Rhea 28610, 28611; KEGG R02720; MetaNetX MNXR102051

67. Linear diguanylate phosphodiesterase
   5-Phosphoguanylyl(3->5)guanosine + H2O → 2 GMP + H+  (cytosol)
   MetaNetX MNXR101036

68. Nucleoside-diphosphate kinase (ATP:GDP), EC 2.7.4.6
   ATP + GDP ⇌ ADP + GTP  (cytosol)
   Genes: k141_44_24
   Rhea 27686, 27687; KEGG R00330; MetaNetX MNXR96119

69. Nucleoside-diphosphate kinase (ATP:UDP), EC 2.7.4.6
   ATP + UDP ⇌ ADP + UTP  (cytosol)
   Genes: k141_44_24
   Rhea 25098, 25099; KEGG R00156; MetaNetX MNXR101935

70. Nucleoside triphosphate pyrophosphorylase (utp), EC 3.6.1.8, 3.6.1.9
   H2O + UTP → H+ + Diphosphate + UMP  (cytosol)
   Genes: k141_34_101 or k141_56_17 or k141_62_63
   Rhea 29395, 29396; KEGG R00662; MetaNetX MNXR102055

71. Ribonucleoside triphosphate reductase  UTP, EC 1.17.4.2
   Reduced thioredoxin + UTP → DUTP + H2O + Oxidized thioredoxin  (cytosol)
   Genes: k141_42_197 or k141_62_36
   KEGG R02023; MetaNetX MNXR104079

72. Nicotinate-nucleotide adenylyltransferase, EC 2.7.7.1, 2.7.7.18
   ATP + H+ + Nicotinate D-ribonucleotide ⇌ Deamino-NAD+ + Diphosphate  (cytosol)
   Genes: k141_62_163
   Rhea 22860, 22861; KEGG R03005; MetaNetX MNXR101978

73. 5'-nucleotidase (UMP), EC 3.1.3.5
   H2O + UMP → Phosphate + Uridine  (periplasm)
   Genes: k141_50_29
   Rhea 29359, 29360; KEGG R00963; MetaNetX MNXR102032

74. 5'-nucleotidase (CMP), EC 3.1.3.5, 3.1.3.91
   CMP + H2O → Cytidine + Phosphate  (cytosol)
   Genes: k141_44_17 or k141_56_63
   Rhea 29367, 29368; KEGG R00511; MetaNetX MNXR102034

75. ATP:cytidine 5'-phosphotransferase, EC 2.7.1.213, 2.7.1.48
   ATP + Cytidine → ADP + CMP + H+  (cytosol)
   Genes: k141_37_32 or k141_44_16
   Rhea 24674, 24675; KEGG R00513; MetaNetX MNXR97041

76. Cytidine kinase (GTP), EC 2.7.1.213, 2.7.1.48
   Cytidine + GTP → CMP + GDP + H+  (cytosol)
   Genes: k141_37_32 or k141_44_16
   Rhea 28162, 28163; KEGG R00517; MetaNetX MNXR97042

77. 5'-nucleotidase (AMP), EC 3.1.3.5
   AMP + H2O → Adenosine + Phosphate  (cytosol)
   Genes: k141_44_17 or k141_56_63
   Rhea 29375, 29376; KEGG R00183; MetaNetX MNXR102037

78. Adenosine deaminase, EC 3.5.4.4
   Adenosine + H2O + H+ → Inosine + Ammonium  (cytosol)
   Genes: k141_68_35
   Rhea 24408, 24409; KEGG R01560; MetaNetX MNXR95432

79. Adenosine kinase, EC 2.7.1.20, 2.7.1.74
   Adenosine + ATP → ADP + AMP + H+  (cytosol)
   Genes: k141_44_24 or k141_63_86
   Rhea 20824, 20825; KEGG R00185; MetaNetX MNXR95456

80. Nucleoside-triphosphatase (GTP), EC 3.6.1.15, 3.6.1.5, 3.6.5.1, 3.6.5.2, 3.6.5.3, 3.6.5.4, 3.6.5.5, 3.6.5.6
   GTP + H2O → GDP + H+ + Phosphate  (cytosol)
   Genes: k141_42_108 or k141_46_29 or k141_51_6 or k141_54_64 or k141_56_127 or (k141_34_101 and k141_56_127 and k141_63_135)
   Rhea 19669, 19670; KEGG R00335; MetaNetX MNXR102043

81. Nucleoside triphosphate pyrophosphorylase (gtp), EC 3.6.1.-, 3.6.1.8, 3.6.1.9
   GTP + H2O → GMP + H+ + Diphosphate  (cytosol)
   Genes: k141_34_101 or k141_62_63
   Rhea 29391, 29392; KEGG R00426; MetaNetX MNXR102052

82. Nucleoside triphosphate pyrophosphorylase (atp), EC 3.6.1.8, 3.6.1.9
   ATP + H2O → AMP + H+ + Diphosphate  (cytosol)
   Genes: k141_62_63
   Rhea 14245, 14246; KEGG R00087; MetaNetX MNXR102054

83. Pyruvate kinase(2), EC 2.7.1.40
   H+ + Phosphoenolpyruvate + UDP → Pyruvate + UTP  (cytosol)
   Genes: k141_15_57
   KEGG R00659; MetaNetX MNXR103372

84. Pyruvate kinase(3), EC 2.7.1.40
   GDP + H+ + Phosphoenolpyruvate → GTP + Pyruvate  (cytosol)
   Genes: k141_15_57
   Rhea 30295, 30296; KEGG R00430; MetaNetX MNXR100460

85. Ribonucleoside-diphosphate reductase (ADP), EC 1.17.4.1
   ADP + Reduced thioredoxin → DADP + H2O + Oxidized thioredoxin  (cytosol)
   Genes: k141_34_125 or k141_42_197 or k141_54_222 or k141_62_36 or (k141_54_222 and k141_62_36)
   KEGG R02017; MetaNetX MNXR104060

86. Deoxyadenylate kinase, EC 2.7.4.11, 2.7.4.13, 2.7.4.3
   ATP + DAMP ⇌ ADP + DADP  (cytosol)
   Genes: k141_44_24
   Rhea 23100, 23101; KEGG R01547; MetaNetX MNXR96117

87. Nucleoside-diphosphate kinase (ATP:dADP), EC 2.7.4.6
   ATP + DADP ⇌ ADP + DATP  (cytosol)
   Genes: k141_44_24
   Rhea 27674, 27675; KEGG R01137; MetaNetX MNXR101940

88. DATP amine hydrolysis (spontaneous)
   DATP + H2O + H+ → DITP(4-) + Ammonium  (cytosol)
   Genes: none (spontaneous)
   MetaNetX MNXR97174

89. Nucleoside triphosphate pyrophosphorylase (ditp), EC 3.6.1.-, 3.6.1.66
   DITP(4-) + H2O → DIMP C10H12N4O7P + H+ + Diphosphate  (cytosol)
   Genes: k141_34_101 or k141_62_63
   Rhea 28342, 28343; KEGG R03531; MetaNetX MNXR102050

90. 5'-nucleotidase (dIMP)
   DIMP C10H12N4O7P + H2O → Deoxyinosine + Phosphate  (cytosol)
   Genes: k141_56_63
   Rhea 29383, 29384; MetaNetX MNXR102031

91. Nucleoside triphosphate pyrophosphorylase (datp), EC 3.6.1.19, 3.6.1.9
   DATP + H2O → DAMP + H+ + Diphosphate  (cytosol)
   Genes: k141_62_63
   Rhea 28334, 28335; MetaNetX MNXR97173

92. 5'-nucleotidase (dAMP), EC 3.1.3.5, 3.1.3.89
   DAMP + H2O → Deoxyadenosine + Phosphate  (cytosol)
   Genes: k141_44_17 or k141_56_63
   Rhea 29371, 29372; KEGG R02088; MetaNetX MNXR102036

93. Deoxyadenosine deaminase, EC 3.5.4.4
   Deoxyadenosine + H2O + H+ → Deoxyinosine + Ammonium  (cytosol)
   Genes: k141_68_35
   Rhea 28190, 28191; KEGG R02556; MetaNetX MNXR97076

94. Ribonucleoside-diphosphate reductase (GDP), EC 1.17.4.1
   GDP + Reduced thioredoxin → DGDP + H2O + Oxidized thioredoxin  (cytosol)
   Genes: k141_34_125 or k141_42_197 or k141_54_222 or k141_62_36 or (k141_54_222 and k141_62_36)
   KEGG R02019; MetaNetX MNXR104062

95. Deoxyguanylate kinase (dGMP:ATP), EC 2.7.4.12, 2.7.4.13, 2.7.4.8
   ATP + DGMP ⇌ ADP + DGDP  (cytosol)
   Genes: k141_18_7 or k141_62_162
   Rhea 12697, 12698; KEGG R02090; MetaNetX MNXR97320

96. Nucleoside-diphosphate kinase (ATP:dGDP), EC 2.7.4.6
   ATP + DGDP ⇌ ADP + DGTP  (cytosol)
   Genes: k141_44_24
   Rhea 27690, 27691; KEGG R01857; MetaNetX MNXR96118

97. Nucleoside triphosphate pyrophosphorylase (dgtp), EC 3.6.1.-, 3.6.1.19, 3.6.1.9
   DGTP + H2O → DGMP + H+ + Diphosphate  (cytosol)
   Genes: k141_34_101 or k141_62_63
   Rhea 28362, 28363; KEGG R01855; MetaNetX MNXR102049

98. 5'-nucleotidase (dGMP), EC 3.1.3.5, 3.1.3.89
   DGMP + H2O → Deoxyguanosine + Phosphate  (cytosol)
   Genes: k141_44_17 or k141_56_63
   Rhea 29379, 29380; KEGG R01968; MetaNetX MNXR102038

99. Ribonucleoside-diphosphate reductase (UDP), EC 1.17.4.1
   Reduced thioredoxin + UDP → DUDP + H2O + Oxidized thioredoxin  (cytosol)
   Genes: k141_34_125 or k141_42_197 or k141_54_222 or k141_62_36 or (k141_54_222 and k141_62_36)
   KEGG R02018; MetaNetX MNXR104066

100. Ribonucleoside triphosphate reductase  ATP, EC 1.17.4.2
   ATP + Reduced thioredoxin → DATP + H2O + Oxidized thioredoxin  (cytosol)
   Genes: k141_42_197 or k141_62_36
   KEGG R02014; MetaNetX MNXR104070

101. Ribonucleoside triphosphate reductase  GTP, EC 1.17.4.2
   GTP + Reduced thioredoxin → DGTP + H2O + Oxidized thioredoxin  (cytosol)
   Genes: k141_42_197 or k141_62_36
   KEGG R02020; MetaNetX MNXR104073

102. Ribonucleoside-triphosphate reductase (GTP) (flavodoxin)
   Flavodoxin (reduced) - obsolete + GTP → DGTP + Flavodoxin (oxidized) - obsolete + H2O  (cytosol)
   MetaNetX MNXR104074

Genes: k141_50_29, k141_56_63, k141_68_35, k141_44_24, k141_62_162, k141_63_86, k141_19_16, k141_27_2, k141_15_52, k141_63_4, k141_56_160, k141_37_32, k141_44_16, k141_31_72, k141_46_43, k141_31_58, k141_18_7, k141_35_5, k141_46_67, k141_48_96, k141_46_98, k141_31_61, k141_62_23, k141_34_101, k141_60_18, k141_62_63, k141_62_196, k141_29_35, k141_62_163, k141_44_17, k141_54_64, k141_42_108, k141_46_29, k141_51_6, k141_56_127, k141_63_135, k141_56_17, k141_15_57, k141_34_125, k141_42_197, k141_54_222, k141_62_36, k141_63_101, k141_54_78, k141_46_30

Subsystem: Nucleotide Salvage Pathway